One subsystem of 1176.0 (lanl/friendlyNets), a genome-scale metabolic model of Aphanizomenon flos-aquae: 9 reactions and 3 genes.
The model file names no subsystems; reactions are grouped by the subsystem or pathway that their identifiers have in BiGG, VMH, KEGG or MetaCyc, so a group may be only a fragment of its pathway.

1. Octanoyl-CoA:oxygen 2-oxidoreductase, EC 1.3.3.6, 1.3.99.-, 1.3.99.13
   FAD + Octanoyl-CoA + H+ <-> FADH2 + (2E)-Octenoyl-CoA  (cytosol)
   Genes: MBD2277306.1

2. (S)-3-Hydroxybutanoyl-CoA:NAD+ oxidoreductase, EC 1.1.1.211, 1.1.1.35
   (S)-3-Hydroxybutyryl-CoA + NAD <-> Acetoacetyl-CoA + NADH + H+  (cytosol)
   Genes: MBD2278634.1 or MBD2278634.1

3. Acetyl-CoA:acetyl-CoA C-acetyltransferase, EC 2.3.1.9
   2 Acetyl-CoA <-> CoA + Acetoacetyl-CoA  (cytosol)
   Genes: MBD2279478.1

4. Lauroyl-CoA:(acceptor) 2,3-oxidoreductase, EC 1.3.3.6, 1.3.99.-, 1.3.99.13
   Lauroyl-CoA + FAD + H+ <-> (2E)-Dodecenoyl-CoA + FADH2  (cytosol)
   Genes: MBD2277306.1

5. Decanoyl-CoA:(acceptor) 2,3-oxidoreductase, EC 1.3.3.6, 1.3.99.-, 1.3.99.13
   Decanoyl-CoA + FAD + H+ <-> FADH2 + (2E)-Decenoyl-CoA  (cytosol)
   Genes: MBD2277306.1

6. Palmitoyl-CoA:oxygen 2-oxidoreductase, EC 1.3.3.6, 1.3.8.9, 1.3.99.-
   FAD + H+ + Palmitoyl-CoA <-> FADH2 + (2E)-Hexadecenoyl-CoA  (cytosol)
   Genes: MBD2277306.1

7. Hexanoyl-CoA:(acceptor) 2,3-oxidoreductase, EC 1.3.3.6, 1.3.8.1, 1.3.99.-
   Hexanoyl-CoA + FAD + H+ <-> (2E)-Hexenoyl-CoA + FADH2  (cytosol)
   Genes: MBD2277306.1

8. (S)-3-Hydroxybutanoyl-CoA hydro-lyase, EC 4.2.1.-, 4.2.1.17, 4.2.1.55
   (S)-3-Hydroxybutyryl-CoA <-> H2O + Crotonyl-CoA  (cytosol)
   Genes: MBD2278634.1

9. Butanoyl-CoA:oxygen 2-oxidoreductase, EC 1.3.3.6, 1.3.8.1, 1.3.99.-
   Crotonyl-CoA + FADH2 -> Butyryl-CoA + FAD + H+  (cytosol)
   Genes: MBD2277306.1

Subsystem: Fatty Acid Degradation